Model Exported from COBRA Toolbox (emilpaulitz/PCM): Water-water cycle (part 11 of 206)
Organism: an organism or community that the file does not name
4779 reactions and 70 genes.

265. photosystem II, EC 1.10.3.9
   2 H2O, water [chloroplast] + 4 H+, proton [chloroplast] + 4 Photon [chloroplast] + 2 Plastoquinone-9 [chloroplast] + 0.00847227 prot_G00024 [chloroplast] + 0.00585607 prot_G00137 [chloroplast] + 0.00852701 prot_G00232 [chloroplast] + 0.0043989 prot_G00284 [chloroplast] + 0.00411388 prot_G00503 [chloroplast] + 0.00354605 prot_G00579 [chloroplast] + 0.00334461 prot_G00816 [chloroplast] + 0.00747528 prot_G01199 [chloroplast] + 0.0106338 prot_G01365 [chloroplast] + 0.0033811 prot_G01684 [chloroplast] + 0.0266649 prot_G01698 [chloroplast] + 0.0170967 prot_G01731 [chloroplast] + 0.0118793 prot_G01761 [chloroplast] + 0.0144323 prot_P56761 [chloroplast] + 0.00342562 prot_P56779 [chloroplast] + 0.00150243 prot_P56781 [chloroplast] + 0.0025454 prot_P56782 [chloroplast] + 0.00239724 prot_P56790 [chloroplast] + 0.00163125 prot_P60129 [chloroplast] + 0.00139477 prot_P61839 [chloroplast] + 0.00161446 prot_P62095 [chloroplast] + 0.00152104 prot_P62100 [chloroplast] + 0.00138054 prot_P62109 [chloroplast] + 0.00172321 prot_P62113 [chloroplast] => O2, oxygen [chloroplast] + 4 H+, proton [thylakoidLumen] + 2 Plastoquinol-9 [chloroplast]
   Genes: ATTanz_1_CG10540 and ATTanz_1_CG11450 and ATTanz_1_CG11570 and ATTanz_1_CG12230 and ATTanz_1_1G15490 and ATTanz_1_1G42390 and ATTanz_1_1G59910 and ATTanz_1_1G70640 and ATTanz_1_2G14190 and ATTanz_1_2G29960 and ATTanz_1_3G30260 and ATTanz_1_4G14150 and ATTanz_1_5G66040 and AtCg00070 and AtCg00080 and AtCg00220 and AtCg00270 and AtCg00300 and AtCg00550 and AtCg00560 and AtCg00570 and AtCg00580 and AtCg00690 and AtCg00700

266. photosystem II, EC 1.10.3.9
   2 H2O, water [chloroplast] + 4 H+, proton [chloroplast] + 4 Photon [chloroplast] + 2 Plastoquinone-9 [chloroplast] + 0.00847227 prot_G00024 [chloroplast] + 0.00585607 prot_G00137 [chloroplast] + 0.00852701 prot_G00232 [chloroplast] + 0.0043989 prot_G00284 [chloroplast] + 0.00411388 prot_G00503 [chloroplast] + 0.00354605 prot_G00579 [chloroplast] + 0.00334461 prot_G00816 [chloroplast] + 0.00747528 prot_G01199 [chloroplast] + 0.0106338 prot_G01365 [chloroplast] + 0.0266649 prot_G01619 [chloroplast] + 0.0033811 prot_G01684 [chloroplast] + 0.0170967 prot_G01731 [chloroplast] + 0.0118793 prot_G01761 [chloroplast] + 0.0144323 prot_P56761 [chloroplast] + 0.00342562 prot_P56779 [chloroplast] + 0.00150243 prot_P56781 [chloroplast] + 0.0025454 prot_P56782 [chloroplast] + 0.00239724 prot_P56790 [chloroplast] + 0.00163125 prot_P60129 [chloroplast] + 0.00139477 prot_P61839 [chloroplast] + 0.00161446 prot_P62095 [chloroplast] + 0.00152104 prot_P62100 [chloroplast] + 0.00138054 prot_P62109 [chloroplast] + 0.00172321 prot_P62113 [chloroplast] => O2, oxygen [chloroplast] + 4 H+, proton [thylakoidLumen] + 2 Plastoquinol-9 [chloroplast]
   Genes: ATTanz_1_CG10500 and ATTanz_1_CG11450 and ATTanz_1_CG11570 and ATTanz_1_CG12230 and ATTanz_1_1G15490 and ATTanz_1_1G42390 and ATTanz_1_1G59910 and ATTanz_1_1G70640 and ATTanz_1_2G14190 and ATTanz_1_2G29960 and ATTanz_1_3G30260 and ATTanz_1_4G14150 and ATTanz_1_5G66040 and AtCg00070 and AtCg00080 and AtCg00220 and AtCg00270 and AtCg00300 and AtCg00550 and AtCg00560 and AtCg00570 and AtCg00580 and AtCg00690 and AtCg00700

267. photosystem II, EC 1.10.3.9
   2 H2O, water [chloroplast] + 4 H+, proton [chloroplast] + 4 Photon [chloroplast] + 2 Plastoquinone-9 [chloroplast] + 0.00847227 prot_G00024 [chloroplast] + 0.00585607 prot_G00137 [chloroplast] + 0.00852701 prot_G00232 [chloroplast] + 0.0043989 prot_G00284 [chloroplast] + 0.00411388 prot_G00503 [chloroplast] + 0.00354605 prot_G00579 [chloroplast] + 0.00334461 prot_G00816 [chloroplast] + 0.00747528 prot_G01199 [chloroplast] + 0.0106338 prot_G01365 [chloroplast] + 0.0033811 prot_G01684 [chloroplast] + 0.0266649 prot_G01696 [chloroplast] + 0.0118793 prot_G01761 [chloroplast] + 0.0167511 prot_G01767 [chloroplast] + 0.0144323 prot_P56761 [chloroplast] + 0.00342562 prot_P56779 [chloroplast] + 0.00150243 prot_P56781 [chloroplast] + 0.0025454 prot_P56782 [chloroplast] + 0.00239724 prot_P56790 [chloroplast] + 0.00163125 prot_P60129 [chloroplast] + 0.00139477 prot_P61839 [chloroplast] + 0.00161446 prot_P62095 [chloroplast] + 0.00152104 prot_P62100 [chloroplast] + 0.00138054 prot_P62109 [chloroplast] + 0.00172321 prot_P62113 [chloroplast] => O2, oxygen [chloroplast] + 4 H+, proton [thylakoidLumen] + 2 Plastoquinol-9 [chloroplast]
   Genes: ATTanz_1_CG10590 and ATTanz_1_CG11350 and ATTanz_1_CG11570 and ATTanz_1_CG12230 and ATTanz_1_1G15490 and ATTanz_1_1G42390 and ATTanz_1_1G59910 and ATTanz_1_1G70640 and ATTanz_1_2G14190 and ATTanz_1_2G29960 and ATTanz_1_3G30260 and ATTanz_1_4G14150 and ATTanz_1_5G66040 and AtCg00070 and AtCg00080 and AtCg00220 and AtCg00270 and AtCg00300 and AtCg00550 and AtCg00560 and AtCg00570 and AtCg00580 and AtCg00690 and AtCg00700

268. photosystem II, EC 1.10.3.9
   2 H2O, water [chloroplast] + 4 H+, proton [chloroplast] + 4 Photon [chloroplast] + 2 Plastoquinone-9 [chloroplast] + 0.00847227 prot_G00024 [chloroplast] + 0.00585607 prot_G00137 [chloroplast] + 0.00852701 prot_G00232 [chloroplast] + 0.0043989 prot_G00284 [chloroplast] + 0.00411388 prot_G00503 [chloroplast] + 0.00354605 prot_G00579 [chloroplast] + 0.00334461 prot_G00816 [chloroplast] + 0.00721216 prot_G01079 [chloroplast] + 0.0106338 prot_G01365 [chloroplast] + 0.0033811 prot_G01568 [chloroplast] + 0.0170967 prot_G01731 [chloroplast] + 0.0118793 prot_G01761 [chloroplast] + 0.014829 prot_G01779 [chloroplast] + 0.0144323 prot_P56761 [chloroplast] + 0.00342562 prot_P56779 [chloroplast] + 0.00150243 prot_P56781 [chloroplast] + 0.0025454 prot_P56782 [chloroplast] + 0.00239724 prot_P56790 [chloroplast] + 0.00163125 prot_P60129 [chloroplast] + 0.00139477 prot_P61839 [chloroplast] + 0.00161446 prot_P62095 [chloroplast] + 0.00152104 prot_P62100 [chloroplast] + 0.00138054 prot_P62109 [chloroplast] + 0.00172321 prot_P62113 [chloroplast] => O2, oxygen [chloroplast] + 4 H+, proton [thylakoidLumen] + 2 Plastoquinol-9 [chloroplast]
   Genes: ATTanz_1_CG10430 and ATTanz_1_CG10940 and ATTanz_1_CG11450 and ATTanz_1_CG12230 and ATTanz_1_1G15490 and ATTanz_1_1G42390 and ATTanz_1_1G59910 and ATTanz_1_1G70640 and ATTanz_1_2G14190 and ATTanz_1_2G29960 and ATTanz_1_3G30260 and ATTanz_1_4G28350 and ATTanz_1_5G66040 and AtCg00070 and AtCg00080 and AtCg00220 and AtCg00270 and AtCg00300 and AtCg00550 and AtCg00560 and AtCg00570 and AtCg00580 and AtCg00690 and AtCg00700

269. photosystem II, EC 1.10.3.9
   2 H2O, water [chloroplast] + 4 H+, proton [chloroplast] + 4 Photon [chloroplast] + 2 Plastoquinone-9 [chloroplast] + 0.00847227 prot_G00024 [chloroplast] + 0.00585607 prot_G00137 [chloroplast] + 0.00852701 prot_G00232 [chloroplast] + 0.0043989 prot_G00284 [chloroplast] + 0.00411388 prot_G00503 [chloroplast] + 0.00354605 prot_G00579 [chloroplast] + 0.00334461 prot_G00816 [chloroplast] + 0.00747528 prot_G01199 [chloroplast] + 0.0106338 prot_G01365 [chloroplast] + 0.0266649 prot_G01696 [chloroplast] + 0.0033811 prot_G01722 [chloroplast] + 0.0170967 prot_G01731 [chloroplast] + 0.0118793 prot_G01761 [chloroplast] + 0.0144323 prot_P56761 [chloroplast] + 0.00342562 prot_P56779 [chloroplast] + 0.00150243 prot_P56781 [chloroplast] + 0.0025454 prot_P56782 [chloroplast] + 0.00239724 prot_P56790 [chloroplast] + 0.00163125 prot_P60129 [chloroplast] + 0.00139477 prot_P61839 [chloroplast] + 0.00161446 prot_P62095 [chloroplast] + 0.00152104 prot_P62100 [chloroplast] + 0.00138054 prot_P62109 [chloroplast] + 0.00172321 prot_P62113 [chloroplast] => O2, oxygen [chloroplast] + 4 H+, proton [thylakoidLumen] + 2 Plastoquinol-9 [chloroplast]
   Genes: ATTanz_1_CG10590 and ATTanz_1_CG11450 and ATTanz_1_CG11460 and ATTanz_1_CG12230 and ATTanz_1_1G15490 and ATTanz_1_1G42390 and ATTanz_1_1G59910 and ATTanz_1_1G70640 and ATTanz_1_2G14190 and ATTanz_1_2G29960 and ATTanz_1_3G30260 and ATTanz_1_4G14150 and ATTanz_1_5G66040 and AtCg00070 and AtCg00080 and AtCg00220 and AtCg00270 and AtCg00300 and AtCg00550 and AtCg00560 and AtCg00570 and AtCg00580 and AtCg00690 and AtCg00700

270. photosystem II, EC 1.10.3.9
   2 H2O, water [chloroplast] + 4 H+, proton [chloroplast] + 4 Photon [chloroplast] + 2 Plastoquinone-9 [chloroplast] + 0.00847227 prot_G00024 [chloroplast] + 0.00585607 prot_G00137 [chloroplast] + 0.00852701 prot_G00232 [chloroplast] + 0.0043989 prot_G00284 [chloroplast] + 0.00411388 prot_G00503 [chloroplast] + 0.00354605 prot_G00579 [chloroplast] + 0.00334461 prot_G00816 [chloroplast] + 0.00747528 prot_G01199 [chloroplast] + 0.0106338 prot_G01365 [chloroplast] + 0.0033811 prot_G01684 [chloroplast] + 0.0266649 prot_G01698 [chloroplast] + 0.0118793 prot_G01761 [chloroplast] + 0.0167511 prot_G01767 [chloroplast] + 0.0144323 prot_P56761 [chloroplast] + 0.00342562 prot_P56779 [chloroplast] + 0.00150243 prot_P56781 [chloroplast] + 0.0025454 prot_P56782 [chloroplast] + 0.00239724 prot_P56790 [chloroplast] + 0.00163125 prot_P60129 [chloroplast] + 0.00139477 prot_P61839 [chloroplast] + 0.00161446 prot_P62095 [chloroplast] + 0.00152104 prot_P62100 [chloroplast] + 0.00138054 prot_P62109 [chloroplast] + 0.00172321 prot_P62113 [chloroplast] => O2, oxygen [chloroplast] + 4 H+, proton [thylakoidLumen] + 2 Plastoquinol-9 [chloroplast]
   Genes: ATTanz_1_CG10540 and ATTanz_1_CG11350 and ATTanz_1_CG11570 and ATTanz_1_CG12230 and ATTanz_1_1G15490 and ATTanz_1_1G42390 and ATTanz_1_1G59910 and ATTanz_1_1G70640 and ATTanz_1_2G14190 and ATTanz_1_2G29960 and ATTanz_1_3G30260 and ATTanz_1_4G14150 and ATTanz_1_5G66040 and AtCg00070 and AtCg00080 and AtCg00220 and AtCg00270 and AtCg00300 and AtCg00550 and AtCg00560 and AtCg00570 and AtCg00580 and AtCg00690 and AtCg00700

271. photosystem II, EC 1.10.3.9
   2 H2O, water [chloroplast] + 4 H+, proton [chloroplast] + 4 Photon [chloroplast] + 2 Plastoquinone-9 [chloroplast] + 0.00847227 prot_G00024 [chloroplast] + 0.00585607 prot_G00137 [chloroplast] + 0.00852701 prot_G00232 [chloroplast] + 0.0043989 prot_G00284 [chloroplast] + 0.00411388 prot_G00503 [chloroplast] + 0.00354605 prot_G00579 [chloroplast] + 0.00334461 prot_G00816 [chloroplast] + 0.00747528 prot_G01199 [chloroplast] + 0.0106338 prot_G01365 [chloroplast] + 0.0266649 prot_G01698 [chloroplast] + 0.0033811 prot_G01722 [chloroplast] + 0.0170967 prot_G01731 [chloroplast] + 0.0118793 prot_G01761 [chloroplast] + 0.0144323 prot_P56761 [chloroplast] + 0.00342562 prot_P56779 [chloroplast] + 0.00150243 prot_P56781 [chloroplast] + 0.0025454 prot_P56782 [chloroplast] + 0.00239724 prot_P56790 [chloroplast] + 0.00163125 prot_P60129 [chloroplast] + 0.00139477 prot_P61839 [chloroplast] + 0.00161446 prot_P62095 [chloroplast] + 0.00152104 prot_P62100 [chloroplast] + 0.00138054 prot_P62109 [chloroplast] + 0.00172321 prot_P62113 [chloroplast] => O2, oxygen [chloroplast] + 4 H+, proton [thylakoidLumen] + 2 Plastoquinol-9 [chloroplast]
   Genes: ATTanz_1_CG10540 and ATTanz_1_CG11450 and ATTanz_1_CG11460 and ATTanz_1_CG12230 and ATTanz_1_1G15490 and ATTanz_1_1G42390 and ATTanz_1_1G59910 and ATTanz_1_1G70640 and ATTanz_1_2G14190 and ATTanz_1_2G29960 and ATTanz_1_3G30260 and ATTanz_1_4G14150 and ATTanz_1_5G66040 and AtCg00070 and AtCg00080 and AtCg00220 and AtCg00270 and AtCg00300 and AtCg00550 and AtCg00560 and AtCg00570 and AtCg00580 and AtCg00690 and AtCg00700

272. photosystem II, EC 1.10.3.9
   2 H2O, water [chloroplast] + 4 H+, proton [chloroplast] + 4 Photon [chloroplast] + 2 Plastoquinone-9 [chloroplast] + 0.00847227 prot_G00024 [chloroplast] + 0.00585607 prot_G00137 [chloroplast] + 0.00852701 prot_G00232 [chloroplast] + 0.0043989 prot_G00284 [chloroplast] + 0.00411388 prot_G00503 [chloroplast] + 0.00354605 prot_G00579 [chloroplast] + 0.00334461 prot_G00816 [chloroplast] + 0.00747528 prot_G01199 [chloroplast] + 0.0106338 prot_G01365 [chloroplast] + 0.0033811 prot_G01684 [chloroplast] + 0.0170967 prot_G01731 [chloroplast] + 0.0118793 prot_G01761 [chloroplast] + 0.014829 prot_G01779 [chloroplast] + 0.0144323 prot_P56761 [chloroplast] + 0.00342562 prot_P56779 [chloroplast] + 0.00150243 prot_P56781 [chloroplast] + 0.0025454 prot_P56782 [chloroplast] + 0.00239724 prot_P56790 [chloroplast] + 0.00163125 prot_P60129 [chloroplast] + 0.00139477 prot_P61839 [chloroplast] + 0.00161446 prot_P62095 [chloroplast] + 0.00152104 prot_P62100 [chloroplast] + 0.00138054 prot_P62109 [chloroplast] + 0.00172321 prot_P62113 [chloroplast] => O2, oxygen [chloroplast] + 4 H+, proton [thylakoidLumen] + 2 Plastoquinol-9 [chloroplast]
   Genes: ATTanz_1_CG10430 and ATTanz_1_CG11450 and ATTanz_1_CG11570 and ATTanz_1_CG12230 and ATTanz_1_1G15490 and ATTanz_1_1G42390 and ATTanz_1_1G59910 and ATTanz_1_1G70640 and ATTanz_1_2G14190 and ATTanz_1_2G29960 and ATTanz_1_3G30260 and ATTanz_1_4G14150 and ATTanz_1_5G66040 and AtCg00070 and AtCg00080 and AtCg00220 and AtCg00270 and AtCg00300 and AtCg00550 and AtCg00560 and AtCg00570 and AtCg00580 and AtCg00690 and AtCg00700

273. photosystem II, EC 1.10.3.9
   2 H2O, water [chloroplast] + 4 H+, proton [chloroplast] + 4 Photon [chloroplast] + 2 Plastoquinone-9 [chloroplast] + 0.00847227 prot_G00024 [chloroplast] + 0.00585607 prot_G00137 [chloroplast] + 0.00852701 prot_G00232 [chloroplast] + 0.0043989 prot_G00284 [chloroplast] + 0.00411388 prot_G00503 [chloroplast] + 0.00354605 prot_G00579 [chloroplast] + 0.00334461 prot_G00816 [chloroplast] + 0.00747528 prot_G01199 [chloroplast] + 0.0106338 prot_G01365 [chloroplast] + 0.0266649 prot_G01619 [chloroplast] + 0.0033811 prot_G01684 [chloroplast] + 0.0118793 prot_G01761 [chloroplast] + 0.0167511 prot_G01767 [chloroplast] + 0.0144323 prot_P56761 [chloroplast] + 0.00342562 prot_P56779 [chloroplast] + 0.00150243 prot_P56781 [chloroplast] + 0.0025454 prot_P56782 [chloroplast] + 0.00239724 prot_P56790 [chloroplast] + 0.00163125 prot_P60129 [chloroplast] + 0.00139477 prot_P61839 [chloroplast] + 0.00161446 prot_P62095 [chloroplast] + 0.00152104 prot_P62100 [chloroplast] + 0.00138054 prot_P62109 [chloroplast] + 0.00172321 prot_P62113 [chloroplast] => O2, oxygen [chloroplast] + 4 H+, proton [thylakoidLumen] + 2 Plastoquinol-9 [chloroplast]
   Genes: ATTanz_1_CG10500 and ATTanz_1_CG11350 and ATTanz_1_CG11570 and ATTanz_1_CG12230 and ATTanz_1_1G15490 and ATTanz_1_1G42390 and ATTanz_1_1G59910 and ATTanz_1_1G70640 and ATTanz_1_2G14190 and ATTanz_1_2G29960 and ATTanz_1_3G30260 and ATTanz_1_4G14150 and ATTanz_1_5G66040 and AtCg00070 and AtCg00080 and AtCg00220 and AtCg00270 and AtCg00300 and AtCg00550 and AtCg00560 and AtCg00570 and AtCg00580 and AtCg00690 and AtCg00700

274. photosystem II, EC 1.10.3.9
   2 H2O, water [chloroplast] + 4 H+, proton [chloroplast] + 4 Photon [chloroplast] + 2 Plastoquinone-9 [chloroplast] + 0.00847227 prot_G00024 [chloroplast] + 0.00585607 prot_G00137 [chloroplast] + 0.00852701 prot_G00232 [chloroplast] + 0.0043989 prot_G00284 [chloroplast] + 0.00411388 prot_G00503 [chloroplast] + 0.00354605 prot_G00579 [chloroplast] + 0.00334461 prot_G00816 [chloroplast] + 0.00747528 prot_G01199 [chloroplast] + 0.0106338 prot_G01365 [chloroplast] + 0.0170967 prot_G01673 [chloroplast] + 0.0033811 prot_G01684 [chloroplast] + 0.0266649 prot_G01696 [chloroplast] + 0.0118793 prot_G01761 [chloroplast] + 0.0144323 prot_P56761 [chloroplast] + 0.00342562 prot_P56779 [chloroplast] + 0.00150243 prot_P56781 [chloroplast] + 0.0025454 prot_P56782 [chloroplast] + 0.00239724 prot_P56790 [chloroplast] + 0.00163125 prot_P60129 [chloroplast] + 0.00139477 prot_P61839 [chloroplast] + 0.00161446 prot_P62095 [chloroplast] + 0.00152104 prot_P62100 [chloroplast] + 0.00138054 prot_P62109 [chloroplast] + 0.00172321 prot_P62113 [chloroplast] => O2, oxygen [chloroplast] + 4 H+, proton [thylakoidLumen] + 2 Plastoquinol-9 [chloroplast]
   Genes: ATTanz_1_CG10590 and ATTanz_1_CG11250 and ATTanz_1_CG11570 and ATTanz_1_CG12230 and ATTanz_1_1G15490 and ATTanz_1_1G42390 and ATTanz_1_1G59910 and ATTanz_1_1G70640 and ATTanz_1_2G14190 and ATTanz_1_2G29960 and ATTanz_1_3G30260 and ATTanz_1_4G14150 and ATTanz_1_5G66040 and AtCg00070 and AtCg00080 and AtCg00220 and AtCg00270 and AtCg00300 and AtCg00550 and AtCg00560 and AtCg00570 and AtCg00580 and AtCg00690 and AtCg00700

275. photosystem II, EC 1.10.3.9
   2 H2O, water [chloroplast] + 4 H+, proton [chloroplast] + 4 Photon [chloroplast] + 2 Plastoquinone-9 [chloroplast] + 0.00847227 prot_G00024 [chloroplast] + 0.00585607 prot_G00137 [chloroplast] + 0.00852701 prot_G00232 [chloroplast] + 0.0043989 prot_G00284 [chloroplast] + 0.00411388 prot_G00503 [chloroplast] + 0.00354605 prot_G00579 [chloroplast] + 0.00334461 prot_G00816 [chloroplast] + 0.00747528 prot_G01199 [chloroplast] + 0.0106338 prot_G01365 [chloroplast] + 0.0266649 prot_G01619 [chloroplast] + 0.0033811 prot_G01722 [chloroplast] + 0.0170967 prot_G01731 [chloroplast] + 0.0118793 prot_G01761 [chloroplast] + 0.0144323 prot_P56761 [chloroplast] + 0.00342562 prot_P56779 [chloroplast] + 0.00150243 prot_P56781 [chloroplast] + 0.0025454 prot_P56782 [chloroplast] + 0.00239724 prot_P56790 [chloroplast] + 0.00163125 prot_P60129 [chloroplast] + 0.00139477 prot_P61839 [chloroplast] + 0.00161446 prot_P62095 [chloroplast] + 0.00152104 prot_P62100 [chloroplast] + 0.00138054 prot_P62109 [chloroplast] + 0.00172321 prot_P62113 [chloroplast] => O2, oxygen [chloroplast] + 4 H+, proton [thylakoidLumen] + 2 Plastoquinol-9 [chloroplast]
   Genes: ATTanz_1_CG10500 and ATTanz_1_CG11450 and ATTanz_1_CG11460 and ATTanz_1_CG12230 and ATTanz_1_1G15490 and ATTanz_1_1G42390 and ATTanz_1_1G59910 and ATTanz_1_1G70640 and ATTanz_1_2G14190 and ATTanz_1_2G29960 and ATTanz_1_3G30260 and ATTanz_1_4G14150 and ATTanz_1_5G66040 and AtCg00070 and AtCg00080 and AtCg00220 and AtCg00270 and AtCg00300 and AtCg00550 and AtCg00560 and AtCg00570 and AtCg00580 and AtCg00690 and AtCg00700

276. photosystem II, EC 1.10.3.9
   2 H2O, water [chloroplast] + 4 H+, proton [chloroplast] + 4 Photon [chloroplast] + 2 Plastoquinone-9 [chloroplast] + 0.00847227 prot_G00024 [chloroplast] + 0.00585607 prot_G00137 [chloroplast] + 0.00852701 prot_G00232 [chloroplast] + 0.0043989 prot_G00284 [chloroplast] + 0.00411388 prot_G00503 [chloroplast] + 0.00354605 prot_G00579 [chloroplast] + 0.00334461 prot_G00816 [chloroplast] + 0.00747528 prot_G01199 [chloroplast] + 0.0106338 prot_G01365 [chloroplast] + 0.0266649 prot_G01696 [chloroplast] + 0.0170967 prot_G01731 [chloroplast] + 0.0118793 prot_G01761 [chloroplast] + 0.0033811 prot_G01765 [chloroplast] + 0.0144323 prot_P56761 [chloroplast] + 0.00342562 prot_P56779 [chloroplast] + 0.00150243 prot_P56781 [chloroplast] + 0.0025454 prot_P56782 [chloroplast] + 0.00239724 prot_P56790 [chloroplast] + 0.00163125 prot_P60129 [chloroplast] + 0.00139477 prot_P61839 [chloroplast] + 0.00161446 prot_P62095 [chloroplast] + 0.00152104 prot_P62100 [chloroplast] + 0.00138054 prot_P62109 [chloroplast] + 0.00172321 prot_P62113 [chloroplast] => O2, oxygen [chloroplast] + 4 H+, proton [thylakoidLumen] + 2 Plastoquinol-9 [chloroplast]
   Genes: ATTanz_1_CG10590 and ATTanz_1_CG11360 and ATTanz_1_CG11450 and ATTanz_1_CG12230 and ATTanz_1_1G15490 and ATTanz_1_1G42390 and ATTanz_1_1G59910 and ATTanz_1_1G70640 and ATTanz_1_2G14190 and ATTanz_1_2G29960 and ATTanz_1_3G30260 and ATTanz_1_4G14150 and ATTanz_1_5G66040 and AtCg00070 and AtCg00080 and AtCg00220 and AtCg00270 and AtCg00300 and AtCg00550 and AtCg00560 and AtCg00570 and AtCg00580 and AtCg00690 and AtCg00700

277. photosystem II, EC 1.10.3.9
   2 H2O, water [chloroplast] + 4 H+, proton [chloroplast] + 4 Photon [chloroplast] + 2 Plastoquinone-9 [chloroplast] + 0.00847227 prot_G00024 [chloroplast] + 0.00585607 prot_G00137 [chloroplast] + 0.00852701 prot_G00232 [chloroplast] + 0.0043989 prot_G00284 [chloroplast] + 0.00411388 prot_G00503 [chloroplast] + 0.00354605 prot_G00579 [chloroplast] + 0.00334461 prot_G00816 [chloroplast] + 0.00747528 prot_G01199 [chloroplast] + 0.0106338 prot_G01365 [chloroplast] + 0.0266649 prot_G01696 [chloroplast] + 0.0033811 prot_G01722 [chloroplast] + 0.0118793 prot_G01761 [chloroplast] + 0.0167511 prot_G01767 [chloroplast] + 0.0144323 prot_P56761 [chloroplast] + 0.00342562 prot_P56779 [chloroplast] + 0.00150243 prot_P56781 [chloroplast] + 0.0025454 prot_P56782 [chloroplast] + 0.00239724 prot_P56790 [chloroplast] + 0.00163125 prot_P60129 [chloroplast] + 0.00139477 prot_P61839 [chloroplast] + 0.00161446 prot_P62095 [chloroplast] + 0.00152104 prot_P62100 [chloroplast] + 0.00138054 prot_P62109 [chloroplast] + 0.00172321 prot_P62113 [chloroplast] => O2, oxygen [chloroplast] + 4 H+, proton [thylakoidLumen] + 2 Plastoquinol-9 [chloroplast]
   Genes: ATTanz_1_CG10590 and ATTanz_1_CG11350 and ATTanz_1_CG11460 and ATTanz_1_CG12230 and ATTanz_1_1G15490 and ATTanz_1_1G42390 and ATTanz_1_1G59910 and ATTanz_1_1G70640 and ATTanz_1_2G14190 and ATTanz_1_2G29960 and ATTanz_1_3G30260 and ATTanz_1_4G14150 and ATTanz_1_5G66040 and AtCg00070 and AtCg00080 and AtCg00220 and AtCg00270 and AtCg00300 and AtCg00550 and AtCg00560 and AtCg00570 and AtCg00580 and AtCg00690 and AtCg00700

278. photosystem II, EC 1.10.3.9
   2 H2O, water [chloroplast] + 4 H+, proton [chloroplast] + 4 Photon [chloroplast] + 2 Plastoquinone-9 [chloroplast] + 0.00847227 prot_G00024 [chloroplast] + 0.00585607 prot_G00137 [chloroplast] + 0.00852701 prot_G00232 [chloroplast] + 0.0043989 prot_G00284 [chloroplast] + 0.00411388 prot_G00503 [chloroplast] + 0.00354605 prot_G00579 [chloroplast] + 0.00334461 prot_G00816 [chloroplast] + 0.00747528 prot_G01199 [chloroplast] + 0.0106338 prot_G01365 [chloroplast] + 0.0170967 prot_G01673 [chloroplast] + 0.0033811 prot_G01684 [chloroplast] + 0.0266649 prot_G01698 [chloroplast] + 0.0118793 prot_G01761 [chloroplast] + 0.0144323 prot_P56761 [chloroplast] + 0.00342562 prot_P56779 [chloroplast] + 0.00150243 prot_P56781 [chloroplast] + 0.0025454 prot_P56782 [chloroplast] + 0.00239724 prot_P56790 [chloroplast] + 0.00163125 prot_P60129 [chloroplast] + 0.00139477 prot_P61839 [chloroplast] + 0.00161446 prot_P62095 [chloroplast] + 0.00152104 prot_P62100 [chloroplast] + 0.00138054 prot_P62109 [chloroplast] + 0.00172321 prot_P62113 [chloroplast] => O2, oxygen [chloroplast] + 4 H+, proton [thylakoidLumen] + 2 Plastoquinol-9 [chloroplast]
   Genes: ATTanz_1_CG10540 and ATTanz_1_CG11250 and ATTanz_1_CG11570 and ATTanz_1_CG12230 and ATTanz_1_1G15490 and ATTanz_1_1G42390 and ATTanz_1_1G59910 and ATTanz_1_1G70640 and ATTanz_1_2G14190 and ATTanz_1_2G29960 and ATTanz_1_3G30260 and ATTanz_1_4G14150 and ATTanz_1_5G66040 and AtCg00070 and AtCg00080 and AtCg00220 and AtCg00270 and AtCg00300 and AtCg00550 and AtCg00560 and AtCg00570 and AtCg00580 and AtCg00690 and AtCg00700

279. photosystem II, EC 1.10.3.9
   2 H2O, water [chloroplast] + 4 H+, proton [chloroplast] + 4 Photon [chloroplast] + 2 Plastoquinone-9 [chloroplast] + 0.00847227 prot_G00024 [chloroplast] + 0.00585607 prot_G00137 [chloroplast] + 0.00852701 prot_G00232 [chloroplast] + 0.0043989 prot_G00284 [chloroplast] + 0.00411388 prot_G00503 [chloroplast] + 0.00354605 prot_G00579 [chloroplast] + 0.00334461 prot_G00816 [chloroplast] + 0.00721216 prot_G01079 [chloroplast] + 0.0106338 prot_G01365 [chloroplast] + 0.0170967 prot_G01639 [chloroplast] + 0.0033811 prot_G01722 [chloroplast] + 0.0118793 prot_G01761 [chloroplast] + 0.014829 prot_G01779 [chloroplast] + 0.0144323 prot_P56761 [chloroplast] + 0.00342562 prot_P56779 [chloroplast] + 0.00150243 prot_P56781 [chloroplast] + 0.0025454 prot_P56782 [chloroplast] + 0.00239724 prot_P56790 [chloroplast] + 0.00163125 prot_P60129 [chloroplast] + 0.00139477 prot_P61839 [chloroplast] + 0.00161446 prot_P62095 [chloroplast] + 0.00152104 prot_P62100 [chloroplast] + 0.00138054 prot_P62109 [chloroplast] + 0.00172321 prot_P62113 [chloroplast] => O2, oxygen [chloroplast] + 4 H+, proton [thylakoidLumen] + 2 Plastoquinol-9 [chloroplast]
   Genes: ATTanz_1_CG10430 and ATTanz_1_CG10930 and ATTanz_1_CG11460 and ATTanz_1_CG12230 and ATTanz_1_1G15490 and ATTanz_1_1G42390 and ATTanz_1_1G59910 and ATTanz_1_1G70640 and ATTanz_1_2G14190 and ATTanz_1_2G29960 and ATTanz_1_3G30260 and ATTanz_1_4G28350 and ATTanz_1_5G66040 and AtCg00070 and AtCg00080 and AtCg00220 and AtCg00270 and AtCg00300 and AtCg00550 and AtCg00560 and AtCg00570 and AtCg00580 and AtCg00690 and AtCg00700

280. photosystem II, EC 1.10.3.9
   2 H2O, water [chloroplast] + 4 H+, proton [chloroplast] + 4 Photon [chloroplast] + 2 Plastoquinone-9 [chloroplast] + 0.00847227 prot_G00024 [chloroplast] + 0.00585607 prot_G00137 [chloroplast] + 0.00852701 prot_G00232 [chloroplast] + 0.0043989 prot_G00284 [chloroplast] + 0.00411388 prot_G00503 [chloroplast] + 0.00354605 prot_G00579 [chloroplast] + 0.00334461 prot_G00816 [chloroplast] + 0.00747528 prot_G01199 [chloroplast] + 0.0106338 prot_G01365 [chloroplast] + 0.0266649 prot_G01698 [chloroplast] + 0.0170967 prot_G01731 [chloroplast] + 0.0118793 prot_G01761 [chloroplast] + 0.0033811 prot_G01765 [chloroplast] + 0.0144323 prot_P56761 [chloroplast] + 0.00342562 prot_P56779 [chloroplast] + 0.00150243 prot_P56781 [chloroplast] + 0.0025454 prot_P56782 [chloroplast] + 0.00239724 prot_P56790 [chloroplast] + 0.00163125 prot_P60129 [chloroplast] + 0.00139477 prot_P61839 [chloroplast] + 0.00161446 prot_P62095 [chloroplast] + 0.00152104 prot_P62100 [chloroplast] + 0.00138054 prot_P62109 [chloroplast] + 0.00172321 prot_P62113 [chloroplast] => O2, oxygen [chloroplast] + 4 H+, proton [thylakoidLumen] + 2 Plastoquinol-9 [chloroplast]
   Genes: ATTanz_1_CG10540 and ATTanz_1_CG11360 and ATTanz_1_CG11450 and ATTanz_1_CG12230 and ATTanz_1_1G15490 and ATTanz_1_1G42390 and ATTanz_1_1G59910 and ATTanz_1_1G70640 and ATTanz_1_2G14190 and ATTanz_1_2G29960 and ATTanz_1_3G30260 and ATTanz_1_4G14150 and ATTanz_1_5G66040 and AtCg00070 and AtCg00080 and AtCg00220 and AtCg00270 and AtCg00300 and AtCg00550 and AtCg00560 and AtCg00570 and AtCg00580 and AtCg00690 and AtCg00700

281. photosystem II, EC 1.10.3.9
   2 H2O, water [chloroplast] + 4 H+, proton [chloroplast] + 4 Photon [chloroplast] + 2 Plastoquinone-9 [chloroplast] + 0.00847227 prot_G00024 [chloroplast] + 0.00585607 prot_G00137 [chloroplast] + 0.00852701 prot_G00232 [chloroplast] + 0.0043989 prot_G00284 [chloroplast] + 0.00411388 prot_G00503 [chloroplast] + 0.00354605 prot_G00579 [chloroplast] + 0.00334461 prot_G00816 [chloroplast] + 0.00747528 prot_G01199 [chloroplast] + 0.0106338 prot_G01365 [chloroplast] + 0.0266649 prot_G01698 [chloroplast] + 0.0033811 prot_G01722 [chloroplast] + 0.0118793 prot_G01761 [chloroplast] + 0.0167511 prot_G01767 [chloroplast] + 0.0144323 prot_P56761 [chloroplast] + 0.00342562 prot_P56779 [chloroplast] + 0.00150243 prot_P56781 [chloroplast] + 0.0025454 prot_P56782 [chloroplast] + 0.00239724 prot_P56790 [chloroplast] + 0.00163125 prot_P60129 [chloroplast] + 0.00139477 prot_P61839 [chloroplast] + 0.00161446 prot_P62095 [chloroplast] + 0.00152104 prot_P62100 [chloroplast] + 0.00138054 prot_P62109 [chloroplast] + 0.00172321 prot_P62113 [chloroplast] => O2, oxygen [chloroplast] + 4 H+, proton [thylakoidLumen] + 2 Plastoquinol-9 [chloroplast]
   Genes: ATTanz_1_CG10540 and ATTanz_1_CG11350 and ATTanz_1_CG11460 and ATTanz_1_CG12230 and ATTanz_1_1G15490 and ATTanz_1_1G42390 and ATTanz_1_1G59910 and ATTanz_1_1G70640 and ATTanz_1_2G14190 and ATTanz_1_2G29960 and ATTanz_1_3G30260 and ATTanz_1_4G14150 and ATTanz_1_5G66040 and AtCg00070 and AtCg00080 and AtCg00220 and AtCg00270 and AtCg00300 and AtCg00550 and AtCg00560 and AtCg00570 and AtCg00580 and AtCg00690 and AtCg00700

282. photosystem II, EC 1.10.3.9
   2 H2O, water [chloroplast] + 4 H+, proton [chloroplast] + 4 Photon [chloroplast] + 2 Plastoquinone-9 [chloroplast] + 0.00847227 prot_G00024 [chloroplast] + 0.00585607 prot_G00137 [chloroplast] + 0.00852701 prot_G00232 [chloroplast] + 0.0043989 prot_G00284 [chloroplast] + 0.00411388 prot_G00503 [chloroplast] + 0.00354605 prot_G00579 [chloroplast] + 0.00334461 prot_G00816 [chloroplast] + 0.00747528 prot_G01199 [chloroplast] + 0.0106338 prot_G01365 [chloroplast] + 0.0033811 prot_G01684 [chloroplast] + 0.0118793 prot_G01761 [chloroplast] + 0.0167511 prot_G01767 [chloroplast] + 0.014829 prot_G01779 [chloroplast] + 0.0144323 prot_P56761 [chloroplast] + 0.00342562 prot_P56779 [chloroplast] + 0.00150243 prot_P56781 [chloroplast] + 0.0025454 prot_P56782 [chloroplast] + 0.00239724 prot_P56790 [chloroplast] + 0.00163125 prot_P60129 [chloroplast] + 0.00139477 prot_P61839 [chloroplast] + 0.00161446 prot_P62095 [chloroplast] + 0.00152104 prot_P62100 [chloroplast] + 0.00138054 prot_P62109 [chloroplast] + 0.00172321 prot_P62113 [chloroplast] => O2, oxygen [chloroplast] + 4 H+, proton [thylakoidLumen] + 2 Plastoquinol-9 [chloroplast]
   Genes: ATTanz_1_CG10430 and ATTanz_1_CG11350 and ATTanz_1_CG11570 and ATTanz_1_CG12230 and ATTanz_1_1G15490 and ATTanz_1_1G42390 and ATTanz_1_1G59910 and ATTanz_1_1G70640 and ATTanz_1_2G14190 and ATTanz_1_2G29960 and ATTanz_1_3G30260 and ATTanz_1_4G14150 and ATTanz_1_5G66040 and AtCg00070 and AtCg00080 and AtCg00220 and AtCg00270 and AtCg00300 and AtCg00550 and AtCg00560 and AtCg00570 and AtCg00580 and AtCg00690 and AtCg00700

283. photosystem II, EC 1.10.3.9
   2 H2O, water [chloroplast] + 4 H+, proton [chloroplast] + 4 Photon [chloroplast] + 2 Plastoquinone-9 [chloroplast] + 0.00847227 prot_G00024 [chloroplast] + 0.00585607 prot_G00137 [chloroplast] + 0.00852701 prot_G00232 [chloroplast] + 0.0043989 prot_G00284 [chloroplast] + 0.00411388 prot_G00503 [chloroplast] + 0.00354605 prot_G00579 [chloroplast] + 0.00334461 prot_G00816 [chloroplast] + 0.00747528 prot_G01199 [chloroplast] + 0.0106338 prot_G01365 [chloroplast] + 0.0033811 prot_G01722 [chloroplast] + 0.0170967 prot_G01731 [chloroplast] + 0.0118793 prot_G01761 [chloroplast] + 0.014829 prot_G01779 [chloroplast] + 0.0144323 prot_P56761 [chloroplast] + 0.00342562 prot_P56779 [chloroplast] + 0.00150243 prot_P56781 [chloroplast] + 0.0025454 prot_P56782 [chloroplast] + 0.00239724 prot_P56790 [chloroplast] + 0.00163125 prot_P60129 [chloroplast] + 0.00139477 prot_P61839 [chloroplast] + 0.00161446 prot_P62095 [chloroplast] + 0.00152104 prot_P62100 [chloroplast] + 0.00138054 prot_P62109 [chloroplast] + 0.00172321 prot_P62113 [chloroplast] => O2, oxygen [chloroplast] + 4 H+, proton [thylakoidLumen] + 2 Plastoquinol-9 [chloroplast]
   Genes: ATTanz_1_CG10430 and ATTanz_1_CG11450 and ATTanz_1_CG11460 and ATTanz_1_CG12230 and ATTanz_1_1G15490 and ATTanz_1_1G42390 and ATTanz_1_1G59910 and ATTanz_1_1G70640 and ATTanz_1_2G14190 and ATTanz_1_2G29960 and ATTanz_1_3G30260 and ATTanz_1_4G14150 and ATTanz_1_5G66040 and AtCg00070 and AtCg00080 and AtCg00220 and AtCg00270 and AtCg00300 and AtCg00550 and AtCg00560 and AtCg00570 and AtCg00580 and AtCg00690 and AtCg00700

284. photosystem II, EC 1.10.3.9
   2 H2O, water [chloroplast] + 4 H+, proton [chloroplast] + 4 Photon [chloroplast] + 2 Plastoquinone-9 [chloroplast] + 0.00847227 prot_G00024 [chloroplast] + 0.00585607 prot_G00137 [chloroplast] + 0.00852701 prot_G00232 [chloroplast] + 0.0043989 prot_G00284 [chloroplast] + 0.00411388 prot_G00503 [chloroplast] + 0.00354605 prot_G00579 [chloroplast] + 0.00334461 prot_G00816 [chloroplast] + 0.00747528 prot_G01199 [chloroplast] + 0.0106338 prot_G01365 [chloroplast] + 0.0266649 prot_G01619 [chloroplast] + 0.0170967 prot_G01673 [chloroplast] + 0.0033811 prot_G01684 [chloroplast] + 0.0118793 prot_G01761 [chloroplast] + 0.0144323 prot_P56761 [chloroplast] + 0.00342562 prot_P56779 [chloroplast] + 0.00150243 prot_P56781 [chloroplast] + 0.0025454 prot_P56782 [chloroplast] + 0.00239724 prot_P56790 [chloroplast] + 0.00163125 prot_P60129 [chloroplast] + 0.00139477 prot_P61839 [chloroplast] + 0.00161446 prot_P62095 [chloroplast] + 0.00152104 prot_P62100 [chloroplast] + 0.00138054 prot_P62109 [chloroplast] + 0.00172321 prot_P62113 [chloroplast] => O2, oxygen [chloroplast] + 4 H+, proton [thylakoidLumen] + 2 Plastoquinol-9 [chloroplast]
   Genes: ATTanz_1_CG10500 and ATTanz_1_CG11250 and ATTanz_1_CG11570 and ATTanz_1_CG12230 and ATTanz_1_1G15490 and ATTanz_1_1G42390 and ATTanz_1_1G59910 and ATTanz_1_1G70640 and ATTanz_1_2G14190 and ATTanz_1_2G29960 and ATTanz_1_3G30260 and ATTanz_1_4G14150 and ATTanz_1_5G66040 and AtCg00070 and AtCg00080 and AtCg00220 and AtCg00270 and AtCg00300 and AtCg00550 and AtCg00560 and AtCg00570 and AtCg00580 and AtCg00690 and AtCg00700

285. photosystem II, EC 1.10.3.9
   2 H2O, water [chloroplast] + 4 H+, proton [chloroplast] + 4 Photon [chloroplast] + 2 Plastoquinone-9 [chloroplast] + 0.00847227 prot_G00024 [chloroplast] + 0.00585607 prot_G00137 [chloroplast] + 0.00852701 prot_G00232 [chloroplast] + 0.0043989 prot_G00284 [chloroplast] + 0.00411388 prot_G00503 [chloroplast] + 0.00354605 prot_G00579 [chloroplast] + 0.00334461 prot_G00816 [chloroplast] + 0.00747528 prot_G01199 [chloroplast] + 0.0106338 prot_G01365 [chloroplast] + 0.0033811 prot_G01684 [chloroplast] + 0.0266649 prot_G01696 [chloroplast] + 0.0170967 prot_G01717 [chloroplast] + 0.0118793 prot_G01761 [chloroplast] + 0.0144323 prot_P56761 [chloroplast] + 0.00342562 prot_P56779 [chloroplast] + 0.00150243 prot_P56781 [chloroplast] + 0.0025454 prot_P56782 [chloroplast] + 0.00239724 prot_P56790 [chloroplast] + 0.00163125 prot_P60129 [chloroplast] + 0.00139477 prot_P61839 [chloroplast] + 0.00161446 prot_P62095 [chloroplast] + 0.00152104 prot_P62100 [chloroplast] + 0.00138054 prot_P62109 [chloroplast] + 0.00172321 prot_P62113 [chloroplast] => O2, oxygen [chloroplast] + 4 H+, proton [thylakoidLumen] + 2 Plastoquinol-9 [chloroplast]
   Genes: ATTanz_1_CG10590 and ATTanz_1_CG11150 and ATTanz_1_CG11570 and ATTanz_1_CG12230 and ATTanz_1_1G15490 and ATTanz_1_1G42390 and ATTanz_1_1G59910 and ATTanz_1_1G70640 and ATTanz_1_2G14190 and ATTanz_1_2G29960 and ATTanz_1_3G30260 and ATTanz_1_4G14150 and ATTanz_1_5G66040 and AtCg00070 and AtCg00080 and AtCg00220 and AtCg00270 and AtCg00300 and AtCg00550 and AtCg00560 and AtCg00570 and AtCg00580 and AtCg00690 and AtCg00700

286. photosystem II, EC 1.10.3.9
   2 H2O, water [chloroplast] + 4 H+, proton [chloroplast] + 4 Photon [chloroplast] + 2 Plastoquinone-9 [chloroplast] + 0.00847227 prot_G00024 [chloroplast] + 0.00585607 prot_G00137 [chloroplast] + 0.00852701 prot_G00232 [chloroplast] + 0.0043989 prot_G00284 [chloroplast] + 0.00411388 prot_G00503 [chloroplast] + 0.00354605 prot_G00579 [chloroplast] + 0.00334461 prot_G00816 [chloroplast] + 0.00747528 prot_G01199 [chloroplast] + 0.0106338 prot_G01365 [chloroplast] + 0.0266649 prot_G01619 [chloroplast] + 0.0170967 prot_G01731 [chloroplast] + 0.0118793 prot_G01761 [chloroplast] + 0.0033811 prot_G01765 [chloroplast] + 0.0144323 prot_P56761 [chloroplast] + 0.00342562 prot_P56779 [chloroplast] + 0.00150243 prot_P56781 [chloroplast] + 0.0025454 prot_P56782 [chloroplast] + 0.00239724 prot_P56790 [chloroplast] + 0.00163125 prot_P60129 [chloroplast] + 0.00139477 prot_P61839 [chloroplast] + 0.00161446 prot_P62095 [chloroplast] + 0.00152104 prot_P62100 [chloroplast] + 0.00138054 prot_P62109 [chloroplast] + 0.00172321 prot_P62113 [chloroplast] => O2, oxygen [chloroplast] + 4 H+, proton [thylakoidLumen] + 2 Plastoquinol-9 [chloroplast]
   Genes: ATTanz_1_CG10500 and ATTanz_1_CG11360 and ATTanz_1_CG11450 and ATTanz_1_CG12230 and ATTanz_1_1G15490 and ATTanz_1_1G42390 and ATTanz_1_1G59910 and ATTanz_1_1G70640 and ATTanz_1_2G14190 and ATTanz_1_2G29960 and ATTanz_1_3G30260 and ATTanz_1_4G14150 and ATTanz_1_5G66040 and AtCg00070 and AtCg00080 and AtCg00220 and AtCg00270 and AtCg00300 and AtCg00550 and AtCg00560 and AtCg00570 and AtCg00580 and AtCg00690 and AtCg00700

287. photosystem II, EC 1.10.3.9
   2 H2O, water [chloroplast] + 4 H+, proton [chloroplast] + 4 Photon [chloroplast] + 2 Plastoquinone-9 [chloroplast] + 0.00847227 prot_G00024 [chloroplast] + 0.00585607 prot_G00137 [chloroplast] + 0.00852701 prot_G00232 [chloroplast] + 0.0043989 prot_G00284 [chloroplast] + 0.00411388 prot_G00503 [chloroplast] + 0.00354605 prot_G00579 [chloroplast] + 0.00334461 prot_G00816 [chloroplast] + 0.00747528 prot_G01199 [chloroplast] + 0.0106338 prot_G01365 [chloroplast] + 0.0266649 prot_G01619 [chloroplast] + 0.0033811 prot_G01722 [chloroplast] + 0.0118793 prot_G01761 [chloroplast] + 0.0167511 prot_G01767 [chloroplast] + 0.0144323 prot_P56761 [chloroplast] + 0.00342562 prot_P56779 [chloroplast] + 0.00150243 prot_P56781 [chloroplast] + 0.0025454 prot_P56782 [chloroplast] + 0.00239724 prot_P56790 [chloroplast] + 0.00163125 prot_P60129 [chloroplast] + 0.00139477 prot_P61839 [chloroplast] + 0.00161446 prot_P62095 [chloroplast] + 0.00152104 prot_P62100 [chloroplast] + 0.00138054 prot_P62109 [chloroplast] + 0.00172321 prot_P62113 [chloroplast] => O2, oxygen [chloroplast] + 4 H+, proton [thylakoidLumen] + 2 Plastoquinol-9 [chloroplast]
   Genes: ATTanz_1_CG10500 and ATTanz_1_CG11350 and ATTanz_1_CG11460 and ATTanz_1_CG12230 and ATTanz_1_1G15490 and ATTanz_1_1G42390 and ATTanz_1_1G59910 and ATTanz_1_1G70640 and ATTanz_1_2G14190 and ATTanz_1_2G29960 and ATTanz_1_3G30260 and ATTanz_1_4G14150 and ATTanz_1_5G66040 and AtCg00070 and AtCg00080 and AtCg00220 and AtCg00270 and AtCg00300 and AtCg00550 and AtCg00560 and AtCg00570 and AtCg00580 and AtCg00690 and AtCg00700